A KEGG organism pathway
Organism: Erythrobacter sp. BLCC-B19 (Prokaryotes > Bacteria > Alphaproteobacteria > Erythrobacter)
Derived from the reference map by orthology, which does not show that the pathway is active here.
Only part of this genome's gene assignments is listed here.

## Reaction sequence 1 (genes listed for only part of it)
1) Tetrahydrofolate <=> 5,10-Methylenetetrahydrofolate. 5,10-Methylenetetrahydrofolate + Glycine + H2O <=> Tetrahydrofolate + L-Serine (R00945, EC 2.1.2.1). Catalysed by glycine hydroxymethyltransferase: PS060_13525.
2) 5,10-Methylenetetrahydrofolate <=> 5,10-Methenyltetrahydrofolate. 5,10-Methylenetetrahydrofolate + NADP+ <=> 5,10-Methenyltetrahydrofolate + NADPH (R01220, EC 1.5.1.5). Catalysed by methylenetetrahydrofolate dehydrogenase (NADP+) / methenyltetrahydrofolate cyclohydrolase: folD (PS060_07175).
3) 5,10-Methenyltetrahydrofolate <=> 10-Formyltetrahydrofolate. 5,10-Methenyltetrahydrofolate + H2O <=> 10-Formyltetrahydrofolate + H+ (R01655, EC 3.5.4.9). Catalysed by methylenetetrahydrofolate dehydrogenase (NADP+) / methenyltetrahydrofolate cyclohydrolase: folD.
4) 10-Formyltetrahydrofolate <=> Tetrahydrofolate. Reaction R00943.

## Reaction sequence 2 (genes listed for only part of it)
1) L-Methionine => S-Adenosyl-L-methionine. Orthophosphate + Diphosphate + S-Adenosyl-L-methionine <=> ATP + L-Methionine + H2O (R00177, EC 2.5.1.6). Catalysed by S-adenosylmethionine synthetase: metK (PS060_06230).
2) S-Adenosyl-L-methionine => S-Adenosyl-L-homocysteine. Reaction R04858.
3) S-Adenosyl-L-homocysteine => L-Homocysteine. S-Adenosyl-L-homocysteine + H2O <=> Adenosine + L-Homocysteine (R00192, EC 3.13.2.1). Catalysed by adenosylhomocysteinase: ahcY (PS060_15065).
4) L-Serine + L-Homocysteine => L-Cystathionine. Reaction R01290.

## Further reactions
* Tetrahydrofolate <=> 5,10-Methylenetetrahydrofolate. [Protein]-S8-aminomethyldihydrolipoyllysine + Tetrahydrofolate <=> Dihydrolipoylprotein + 5,10-Methylenetetrahydrofolate + Ammonia (R04125, EC 2.1.2.10). Catalysed by glycine cleavage system T protein (aminomethyltransferase): gcvT (PS060_08350).
* 5,10-Methylenetetrahydrofolate <=> Dihydrofolate. dUMP + 5,10-Methylenetetrahydrofolate <=> Dihydrofolate + dTMP (R02101, EC 2.1.1.45). Catalysed by thymidylate synthase: thyA (PS060_14870).
* 5,10-Methylenetetrahydrofolate => 5-Methyltetrahydrofolate. 5-Methyltetrahydrofolate + NAD+ <=> 5,10-Methylenetetrahydrofolate + NADH + H+ (R07168, EC 1.5.1.54). Catalysed by methylenetetrahydrofolate reductase (NADH): metF (PS060_08325).
* 5,10-Methenyltetrahydrofolate => Folinic acid. Folinic acid <=> 5,10-Methenyltetrahydrofolate + H2O (R02300, EC 2.1.2.10). Catalysed by glycine cleavage system T protein (aminomethyltransferase): gcvT.
* 5,10-Methenyltetrahydrofolate => Tetrahydrofolate. 5'-Phosphoribosylglycinamide + 5,10-Methenyltetrahydrofolate + H2O <=> 5'-Phosphoribosyl-N-formylglycinamide + Tetrahydrofolate (R04326, EC 2.1.2.2). Catalysed by phosphoribosylglycinamide formyltransferase 1: purN (PS060_16715).
* 10-Formyltetrahydrofolate => Tetrahydrofolate. 10-Formyltetrahydrofolate + H2O <=> Formate + Tetrahydrofolate (R00944, EC 3.5.1.10). Catalysed by formyltetrahydrofolate deformylase: purU (PS060_03595).
* 10-Formyltetrahydrofolate <=> Tetrahydrofolate. 10-Formyltetrahydrofolate + 5'-Phosphoribosylglycinamide <=> Tetrahydrofolate + 5'-Phosphoribosyl-N-formylglycinamide (R04325, EC 2.1.2.2). Catalysed by phosphoribosylglycinamide formyltransferase 1: purN.
* 10-Formyltetrahydrofolate <=> Tetrahydrofolate. 10-Formyltetrahydrofolate + 1-(5'-Phosphoribosyl)-5-amino-4-imidazolecarboxamide <=> Tetrahydrofolate + 1-(5'-Phosphoribosyl)-5-formamido-4-imidazolecarboxamide (R04560, EC 2.1.2.3). Catalysed by phosphoribosylaminoimidazolecarboxamide formyltransferase / IMP cyclohydrolase: purH (PS060_05220).

## Other genes on the map
* gcvPA (PS060_08365): aminomethyl-transferring glycine dehydrogenase subunit GcvPA [K00282; EC 1.4.4.2]
* gcvPB (PS060_08370): aminomethyl-transferring glycine dehydrogenase subunit GcvPB [K00283; EC 1.4.4.2]
* lpdA (PS060_12225): dihydrolipoyl dehydrogenase [K00382; EC 1.8.1.4]
* lpdA (PS060_14060): dihydrolipoyl dehydrogenase [K00382; EC 1.8.1.4]
* PS060_15870: dihydrolipoyl dehydrogenase [K00382; EC 1.8.1.4]
* gcvH (PS060_08355): glycine cleavage system protein GcvH [K02437]

The pathway described above: One carbon pool by folate - Erythrobacter sp. BLCC-B19
KEGG pathway erq00670
Class: Metabolism > Metabolism of cofactors and vitamins

## Modules complete in this genome
* Glycine cleavage system (M00621)
